SRR9274671.asm1 (Gibbons-Lab/2021_microbiome_course_data): Amino acids and related molecules
Organism: an organism or community that the file does not name
18 reactions and 10 genes.
The model file names no subsystems; reactions are grouped by the subsystem or pathway that their identifiers have in BiGG, VMH, KEGG or MetaCyc, so a group may be only a fragment of its pathway.

- Acetyl-CoA + H2O + 2,3,4,5-Tetrahydrodipicolinate <=> N Acetyl L 2 amino 6 oxopimelate + CoA in the cytosol. Tetrahydrodipicolinate acetyltransferase (EC 2.3.1.-, 2.3.1.89), no gene assigned.
- N Acetyl L 2 amino 6 oxopimelate + L-Glutamate => N6 Acetyl LL 2 6 diaminopimelate + 2-Oxoglutarate in the cytosol. Acetyl L L diaminopimelate aminotransferase, encoded by k141_32_188.
- N6 Acetyl LL 2 6 diaminopimelate + H2O <=> LL-2,6-Diaminoheptanedioate + Acetate in the cytosol. N6 acetyl LL 2 6 diaminoheptanedioate amidohydrolase, no gene assigned.
- (R)-2,3-Dihydroxy-3-methylpentanoate => R 2 Oxo 3 methylpentanoate + H2O in the cytosol. Dihydroxy acid dehydratase  2 3 dihydroxy 3 methylpentanoate, encoded by k141_15_61.
- H2O + L-Isoleucine + NAD+ <=> R 2 Oxo 3 methylpentanoate + H+ + NADH + Ammonium in the cytosol. Isoleucine dehydrogenase (EC 1.4.1.20, 1.4.1.9), no gene assigned.
- H2O + S 3 Hydroxyisobutyryl CoA C25H38N7O18P3S => 3-Hydroxy-2-methylpropanoate + CoA + 2 H+ in the cytosol. 3 hydroxyisobutyryl CoA hydrolase (EC 3.1.2.4), no gene assigned.
- L-Glutamine + 5-[(5-phospho-1-deoxyribulos-1-ylamino)methylideneamino]-1-(5-phosphoribosyl)imidazole-4-carboxamide => 5-Amino-1-(5-Phospho-D-ribosyl)imidazole-4-carboxamide + D-erythro-1-(Imidazol-4-yl)glycerol 3-phosphate + L-Glutamate + H+ in the cytosol. Imidazole glycerol 3 phosphate synthase (EC 2.4.2.-, 4.1.3.-), encoded by k141_28_51 or (k141_28_51 and k141_35_153).
- D-erythro-1-(Imidazol-4-yl)glycerol 3-phosphate => H2O + 3-(Imidazol-4-yl)-2-oxopropyl phosphate in the cytosol. Imidazoleglycerol phosphate dehydratase (EC 4.2.1.19), encoded by k141_35_155.
- N2-Acetyl-L-ornithine + L-Glutamate <=> N-Acetyl-L-glutamate + L Ornithine in the cytosol. Ornithine transacetylase (EC 2.3.1.35), encoded by k141_44_105.
- Carbamoyl phosphate + L Ornithine <=> L-Citrulline + H+ + Phosphate in the cytosol. Ornithine carbamoyltransferase (EC 2.1.3.3), encoded by k141_44_102.
- L Methionine S oxide + Reduced thioredoxin => H2O + L-Methionine + Oxidized thioredoxin in the cytosol. L methionine S oxide reductase  trdrd (EC 1.8.4.13, 1.8.4.14), encoded by k141_32_128.
- Hydrogen peroxide + L-Methionine => H2O + L methionine R oxide in the cytosol. L methionine R oxide  H2O2, encoded by k141_32_128.
- L methionine R oxide + Reduced thioredoxin => H2O + L-Methionine + Oxidized thioredoxin in the cytosol. L methionine R oxide reductase  trdrd, encoded by k141_32_128.
- H2O + 1-(5-Phosphoribosyl)-AMP => 1-(5-Phosphoribosyl)-5-[(5-phosphoribosylamino)methylideneamino]imidazole-4-carboxamide in the cytosol. Phosphoribosyl AMP cyclohydrolase (EC 3.5.4.19), encoded by k141_28_52.
- L-Cysteate + H+ => CO2 + Taurine in the cytosol. Sulfinoalanine decarboxylase (EC 4.1.1.15, 4.1.1.29), no gene assigned.
- Methanethiol + O-Succinyl-L-homoserine => H+ + L-Methionine + Succinate in the cytosol. O succinylhomoserine lyase  methanethiol (EC 4.2.99.9), encoded by k141_27_20.
- L-Cysteine + H2O => Hydrogen sulfide + Ammonium + Pyruvate in the cytosol. Tryptophanase  L cysteine (EC 4.4.1.1, 4.4.1.28, 4.4.1.8), encoded by k141_27_20.
- 2-keto-4-methylthiobutyrate + L-Aspartate => L-Methionine + Oxaloacetate in the cytosol. 2 keto 4 methylthiobutyrate transamination, encoded by k141_32_188.